KBase model GCF_000817955.1: Terpenoid backbone biosynthesis
Organism: Geobacter pickeringii
12 reactions and 8 genes.
The model file names no subsystems; reactions are grouped by the subsystem or pathway that their identifiers have in BiGG, VMH, KEGG or MetaCyc, so a group may be only a fragment of its pathway.

reaction | equation | compartment | EC | gene rule | PMID
dimethyallyl diphosphate:NADP+ oxidoreductase | NADPH + H+ + 1-Hydroxy-2-methyl-2-butenyl 4-diphosphate → H2O + NADP + DMAPP | cytosol | 1.17.1.2 | GPICK_RS03740 | -
Dimethylallyl-diphosphate:isopentenyl-diphosphate | Isopentenyldiphosphate + DMAPP → PPi + H+ + Geranyldiphosphate | cytosol | 2.5.1.1 | GPICK_RS07270 and GPICK_RS05645 | -
Geranyl-diphosphate:isopentenyl-diphosphate geranyltrans-transferase | Isopentenyldiphosphate + Geranyldiphosphate → PPi + H+ + Farnesyldiphosphate | cytosol | 2.5.1.10 | GPICK_RS07270 and GPICK_RS05645 | -
trans,trans-Farnesyl-diphosphate:isopentenyl-diphosphate farnesyltranstransferase | Isopentenyldiphosphate + Farnesyldiphosphate → PPi + H+ + Geranylgeranyl diphosphate | cytosol | 2.5.1.29 | GPICK_RS05645 | -
Undecaprenyl diphosphate synthase | 8 Isopentenyldiphosphate + Farnesyldiphosphate ⇌ 8 PPi + 8 H+ + Bactoprenyl diphosphate | cytosol | 2.5.1.31 | GPICK_RS06025 | -
1-Deoxy-D-xylulose-5-phosphate isomeroreductase | NADP + 2-C-methyl-D-erythritol4-phosphate ⇌ NADPH + H+ + 1-deoxy-D-xylulose5-phosphate | cytosol | 1.1.1.267 | GPICK_RS06035 | -
1-hydroxy-2-methyl-2-(E)-butenyl 4-diphosphate reductase (dmpp) | NADH + H+ + 1-Hydroxy-2-methyl-2-butenyl 4-diphosphate → H2O + NAD + DMAPP | cytosol | 1.17.1.2 | GPICK_RS03740 | -
isopentenyl-diphosphate:NAD+ oxidoreductase | NADH + H+ + 1-Hydroxy-2-methyl-2-butenyl 4-diphosphate → H2O + NAD + Isopentenyldiphosphate | cytosol | 1.17.1.2 | GPICK_RS03740 | -
CTP: 2-C-Methyl-D-erythritol 4-phosphate cytidylyltransferase | CTP + 2-C-methyl-D-erythritol4-phosphate ⇌ PPi + 4--cytidine5-diphospho-2-C-methyl-D-erythritol | cytosol | 2.7.7.60 | GPICK_RS00295 | -
ATP:4-(Cytidine 5'-diphospho)-2-C-methyl-D-erythritol 2-phosphotransferase | ATP + 4--cytidine5-diphospho-2-C-methyl-D-erythritol ⇌ ADP + H+ + 2-phospho-4--cytidine5-diphospho-2-C-methyl-D-erythritol | cytosol | 2.7.1.148 | GPICK_RS03915 | -
2-Phospho-4-(cytidine 5'-diphospho)-2-C-methyl-D-erythritol CMP-lyase (cyclizing) | 2-phospho-4--cytidine5-diphospho-2-C-methyl-D-erythritol ⇌ CMP + 2-C-methyl-D-erythritol2-4-cyclodiphosphate | cytosol | 4.6.1.12 | GPICK_RS00290 | -
isopentenyl-diphosphate:NAD(P)+ oxidoreductase | NADPH + H+ + 1-Hydroxy-2-methyl-2-butenyl 4-diphosphate → H2O + NADP + Isopentenyldiphosphate | cytosol | 1.17.1.2 | GPICK_RS03740 | -